# Microbial metabolism in diverse environments - Laccaria bicolor (part 2 of 2)
KEGG pathway lbc01120
Organism: Laccaria bicolor (Eukaryotes > Fungi > Basidiomycetes > Agaricomycetes)
The steps and any description are KEGG's general ones. This genome's genes are matched to them by orthology.

## Further reactions
* Pyruvate <=> Phosphoenolpyruvate. ATP + Pyruvate <=> ADP + Phosphoenolpyruvate (R00200, EC 2.7.1.40). Catalysed by pyruvate kinase: LACBIDRAFT_301694.
* Pyruvate <=> Acetyl-CoA. Pyruvate + CoA + NAD+ <=> Acetyl-CoA + CO2 + NADH + H+ (R00209, EC 1.2.1.104). Catalysed by pyruvate dehydrogenase E1 component subunit alpha: LACBIDRAFT_298422; pyruvate dehydrogenase E1 component subunit beta: LACBIDRAFT_188842; dihydrolipoyl dehydrogenase: LACBIDRAFT_182385; pyruvate dehydrogenase E2 component (dihydrolipoyllysine-residue acetyltransferase): LACBIDRAFT_378984.
* Succinate semialdehyde <=> Succinate. Succinate semialdehyde + NAD+ + H2O <=> Succinate + NADH + H+ (R00713, EC 1.2.1.16). Catalysed by succinate-semialdehyde dehydrogenase / glutarate-semialdehyde dehydrogenase: LACBIDRAFT_292723.
* Succinate semialdehyde <=> Succinate. Succinate semialdehyde + NADP+ + H2O <=> Succinate + NADPH + H+ (R00714, EC 1.2.1.16, 1.2.1.79). Catalysed by succinate-semialdehyde dehydrogenase / glutarate-semialdehyde dehydrogenase: LACBIDRAFT_292723.
* (S)-3-Hydroxybutanoyl-CoA <=> Acetoacetyl-CoA. (S)-3-Hydroxybutanoyl-CoA + NADP+ <=> Acetoacetyl-CoA + NADPH + H+ (R01976, EC 1.1.1.157). Catalysed by 3-hydroxybutyryl-CoA dehydrogenase: LACBIDRAFT_240565.
* L-Glutamate <=> L-Glutamine. 2 L-Glutamate + NAD+ <=> L-Glutamine + 2-Oxoglutarate + NADH + H+ (R00093, EC 1.4.1.14). Catalysed by glutamate synthase (NADH): LACBIDRAFT_183838.
* L-Glutamate <=> 2-Oxoglutarate. L-Glutamate + NAD+ + H2O <=> 2-Oxoglutarate + Ammonia + NADH + H+ (R00243, EC 1.4.1.2). Catalysed by glutamate dehydrogenase: LACBIDRAFT_182694, LACBIDRAFT_309733.
* 2-Oxoglutarate <=> Succinyl-CoA. 2-Oxoglutarate + CoA + NAD+ <=> Succinyl-CoA + CO2 + NADH + H+ (R08549, EC 1.2.1.105). Catalysed by 2-oxoglutarate dehydrogenase E1 component: LACBIDRAFT_245492; dihydrolipoyl dehydrogenase: LACBIDRAFT_182385; 2-oxoglutarate dehydrogenase E2 component (dihydrolipoamide succinyltransferase): LACBIDRAFT_384857.
* L-Glutamate <=> 4-Aminobutanoate. L-Glutamate <=> 4-Aminobutanoate + CO2 (R00261, EC 4.1.1.15). Catalysed by glutamate decarboxylase: LACBIDRAFT_254229, LACBIDRAFT_315921.
* 4-Aminobutanoate <=> Succinate semialdehyde. 4-Aminobutanoate + 2-Oxoglutarate <=> Succinate semialdehyde + L-Glutamate (R01648, EC 2.6.1.19). Catalysed by 4-aminobutyrate aminotransferase: LACBIDRAFT_190873.
* L-Glutamate <=> L-Glutamyl-tRNA(Glu). tRNA(Glu) + L-Glutamate + ATP <=> L-Glutamyl-tRNA(Glu) + Diphosphate + AMP (R05578, EC 6.1.1.17). Catalysed by glutamyl-tRNA synthetase: LACBIDRAFT_240505.
* 5-Aminolevulinate <=> Porphobilinogen. 2 5-Aminolevulinate <=> Porphobilinogen + 2 H2O (R00036, EC 4.2.1.24). Catalysed by porphobilinogen synthase: LACBIDRAFT_296233.
* Porphobilinogen <=> Hydroxymethylbilane. 4 Porphobilinogen + H2O <=> Hydroxymethylbilane + 4 Ammonia (R00084, EC 2.5.1.61). Catalysed by hydroxymethylbilane synthase: LACBIDRAFT_181601, LACBIDRAFT_248667.
* Hydroxymethylbilane <=> Uroporphyrinogen III. Hydroxymethylbilane <=> Uroporphyrinogen III + H2O (R03165, EC 4.2.1.75). Catalysed by uroporphyrinogen-III synthase: LACBIDRAFT_318859.
* Uroporphyrinogen III <=> Precorrin 2. 2 S-Adenosyl-L-methionine + Uroporphyrinogen III <=> 2 S-Adenosyl-L-homocysteine + Precorrin 2 (R03194, EC 2.1.1.107). Catalysed by uroporphyrin-III C-methyltransferase: LACBIDRAFT_143192.
* Precorrin 2 <=> Sirohydrochlorin. Precorrin 2 + NAD+ <=> Sirohydrochlorin + NADH + H+ (R03947, EC 1.3.1.76). Catalysed by precorrin-2 dehydrogenase / sirohydrochlorin ferrochelatase: LACBIDRAFT_146719.
* Isocitrate <=> Glyoxylate. Isocitrate <=> Succinate + Glyoxylate (R00479, EC 4.1.3.1). Catalysed by isocitrate/methylisocitrate lyase: LACBIDRAFT_171643, LACBIDRAFT_229070.
* Isocitrate <=> 2-Oxoglutarate. Isocitrate + NAD+ <=> 2-Oxoglutarate + CO2 + NADH + H+ (R00709, EC 1.1.1.41). Catalysed by isocitrate dehydrogenase (NAD+): LACBIDRAFT_311842, LACBIDRAFT_311861.
* 3-Phospho-D-glycerate <=> 3-Phosphonooxypyruvate. 3-Phospho-D-glycerate + NAD+ <=> 3-Phosphonooxypyruvate + NADH + H+ (R01513, EC 1.1.1.95). Catalysed by D-3-phosphoglycerate dehydrogenase / 2-oxoglutarate reductase: LACBIDRAFT_291447.
* D-Ribose 5-phosphate <=> 5-Phospho-alpha-D-ribose 1-diphosphate. ATP + D-Ribose 5-phosphate <=> AMP + 5-Phospho-alpha-D-ribose 1-diphosphate (R01049, EC 2.7.6.1). Catalysed by ribose-phosphate pyrophosphokinase: LACBIDRAFT_243771, LACBIDRAFT_247694.
* L-Pipecolate <=> (S)-2,3,4,5-Tetrahydropyridine-2-carboxylate. L-Pipecolate + Oxygen <=> (S)-2,3,4,5-Tetrahydropyridine-2-carboxylate + Hydrogen peroxide (R02204, EC 1.5.3.7). Catalysed by sarcosine oxidase / L-pipecolate oxidase: LACBIDRAFT_249101.
* L-2-Aminoadipate 6-semialdehyde <=> L-2-Aminoadipate. L-2-Aminoadipate 6-semialdehyde + NAD+ + H2O <=> L-2-Aminoadipate + NADH + H+ (R03102, EC 1.2.1.31). Catalysed by aldehyde dehydrogenase family 7 member A1: LACBIDRAFT_248281.
* L-2-Aminoadipate 6-semialdehyde <=> L-2-Aminoadipate. L-2-Aminoadipate 6-semialdehyde + NADP+ + H2O <=> L-2-Aminoadipate + NADPH + H+ (R03103, EC 1.2.1.31). Catalysed by aldehyde dehydrogenase family 7 member A1: LACBIDRAFT_248281.
* Hydrogen sulfide + O-Acetyl-L-serine <=> Acetate + L-Cysteine. O-Acetyl-L-serine + Hydrogen sulfide <=> L-Cysteine + Acetate (R00897, EC 2.5.1.47). Catalysed by cysteine synthase: LACBIDRAFT_246677, LACBIDRAFT_246912; O-acetylhomoserine/O-acetylserine sulfhydrylase: LACBIDRAFT_300150, LACBIDRAFT_309878.
* L-Serine <=> 5,10-Methylenetetrahydromethanopterin. L-Serine + 5,6,7,8-Tetrahydromethanopterin <=> 5,10-Methylenetetrahydromethanopterin + Glycine + H2O (R09099, EC 2.1.2.1). Catalysed by glycine hydroxymethyltransferase: LACBIDRAFT_190025.
* 2-Phospho-D-glycerate <=> 3-Phospho-D-glycerate (R01518, EC 5.4.2.12). Catalysed by 2,3-bisphosphoglycerate-independent phosphoglycerate mutase: LACBIDRAFT_387516.
* alpha-D-Glucose 6-phosphate <=> beta-D-Fructose 6-phosphate (R02740, EC 5.3.1.9). Catalysed by glucose-6-phosphate isomerase: LACBIDRAFT_320024.
* 3-Fumarylpyruvate <=> Fumarate + Pyruvate. 3-Fumarylpyruvate + H2O <=> Fumarate + Pyruvate (R01085, EC 3.7.1.5). Catalysed by acylpyruvate hydrolase: LACBIDRAFT_331656.
* Benzoate <=> 4-Hydroxybenzoate. Benzoate + [Reduced NADPH---hemoprotein reductase] + Oxygen <=> 4-Hydroxybenzoate + [Oxidized NADPH---hemoprotein reductase] + H2O (R01295, EC 1.14.14.92). Catalysed by benzoate 4-monooxygenase: LACBIDRAFT_291185.
* S-(Hydroxymethyl)glutathione <=> S-Formylglutathione. S-(Hydroxymethyl)glutathione + NAD+ <=> S-Formylglutathione + NADH + H+ (R06983, EC 1.1.1.284). Catalysed by S-(hydroxymethyl)glutathione dehydrogenase / alcohol dehydrogenase: LACBIDRAFT_292173.
* S-Formylglutathione <=> Formate. S-Formylglutathione + H2O <=> Formate + Glutathione (R00527, EC 3.1.2.12). Catalysed by S-formylglutathione hydrolase: LACBIDRAFT_170578.
* 5-Methyltetrahydrofolate <=> 5,10-Methylenetetrahydrofolate. 5-Methyltetrahydrofolate + NADP+ <=> 5,10-Methylenetetrahydrofolate + NADPH + H+ (R01224, EC 1.5.1.53). Catalysed by methylenetetrahydrofolate reductase (NADPH): LACBIDRAFT_182479, LACBIDRAFT_244474.
* D-Gluconic acid <=> 6-Phospho-D-gluconate. ATP + D-Gluconic acid <=> ADP + 6-Phospho-D-gluconate (R01737, EC 2.7.1.12). Catalysed by gluconokinase: LACBIDRAFT_314161.
* 2-Dehydro-3-deoxy-D-gluconate <=> (4S)-4,6-Dihydroxy-2,5-dioxohexanoate. 2-Dehydro-3-deoxy-D-gluconate + NAD+ <=> (4S)-4,6-Dihydroxy-2,5-dioxohexanoate + NADH + H+ (R01542, EC 1.1.1.127). Catalysed by 2-dehydro-3-deoxy-D-gluconate 5-dehydrogenase: LACBIDRAFT_235362.
* Urate <=> 5-Hydroxyisourate. Urate + Oxygen + H2O <=> 5-Hydroxyisourate + Hydrogen peroxide (R02106, EC 1.7.3.3). Catalysed by urate oxidase: LACBIDRAFT_190858.
* 5-Hydroxyisourate <=> 5-Hydroxy-2-oxo-4-ureido-2,5-dihydro-1H-imidazole-5-carboxylate. 5-Hydroxyisourate + H2O <=> 5-Hydroxy-2-oxo-4-ureido-2,5-dihydro-1H-imidazole-5-carboxylate (R06601, EC 3.5.2.17). Catalysed by 5-hydroxyisourate hydrolase: LACBIDRAFT_170747.
* (S)-Allantoin <=> Allantoate. (S)-Allantoin + H2O <=> Allantoate (R02425, EC 3.5.2.5). Catalysed by allantoinase: LACBIDRAFT_232312.
* Urea <=> HCO3- + Ammonia. Urea + 2 H2O <=> HCO3- + 2 Ammonia (R13420, EC 3.5.1.5). Catalysed by urease: LACBIDRAFT_291133.
* Ammonia <=> L-Glutamine. ATP + L-Glutamate + Ammonia <=> ADP + Orthophosphate + L-Glutamine (R00253, EC 6.3.1.2). Catalysed by glutamine synthetase: LACBIDRAFT_183088, LACBIDRAFT_191578.
* 1,3,7-Trimethyluric acid <=> 3,6,8-Trimethylallantoin. 1,3,7-Trimethyluric acid + Oxygen + 2 H2O <=> 3,6,8-Trimethylallantoin + CO2 + Hydrogen peroxide (R07981, EC 1.7.3.3). Catalysed by urate oxidase: LACBIDRAFT_190858.
* Acrylic acid <=> Acrylamide. Acrylic acid + Ammonia <=> Acrylamide + H2O (R05551, EC 3.5.1.4). Catalysed by amidase: LACBIDRAFT_252664.
* Sulfate <=> Adenylyl sulfate. ADP + Sulfate <=> Orthophosphate + Adenylyl sulfate (R00530, EC 2.7.7.5). Catalysed by sulfate adenylyltransferase (ADP) / ATP adenylyltransferase: LACBIDRAFT_313743; sulfate adenylyltransferase (ADP) / adenylylsulfatase: LACBIDRAFT_295131.
* 3'-Phosphoadenylyl sulfate <=> Adenylyl sulfate. 3'-Phosphoadenylyl sulfate + H2O <=> Adenylyl sulfate + Orthophosphate (R00508, EC 3.1.3.7). Catalysed by 3'(2'), 5'-bisphosphate nucleotidase: LACBIDRAFT_191792.
* Sulfite <=> Sulfate. Sulfite + Oxygen + H2O <=> Sulfate + Hydrogen peroxide (R00533, EC 1.8.3.1). Catalysed by sulfite oxidase: LACBIDRAFT_185408, LACBIDRAFT_297314.
* O-Succinyl-L-homoserine + Hydrogen sulfide <=> L-Homocysteine + Succinate (R01288, EC 2.5.1.48). Catalysed by cystathionine gamma-synthase: LACBIDRAFT_235424, LACBIDRAFT_311699.
* Hydrogen sulfide <=> S-Sulfanylglutathione. Hydrogen sulfide + Glutathione + Quinone <=> S-Sulfanylglutathione + Hydroquinone (R11929, EC 1.8.5.8). Catalysed by eukaryotic sulfide quinone oxidoreductase: LACBIDRAFT_188129.
* Methanol <=> Formaldehyde. Methanol + Oxygen <=> Formaldehyde + Hydrogen peroxide (R00608, EC 1.1.3.13). Catalysed by alcohol oxidase: LACBIDRAFT_252832, LACBIDRAFT_318049.
* Thiosulfate <=> Sulfite. Thiosulfate + Cyanide ion <=> Sulfite + Thiocyanate (R01931, EC 2.8.1.1). Catalysed by thiosulfate/3-mercaptopyruvate sulfurtransferase: LACBIDRAFT_227781.
* D-Glucose 1-phosphate <=> UDP-glucose. UTP + D-Glucose 1-phosphate <=> Diphosphate + UDP-glucose (R00289, EC 2.7.7.9). Catalysed by UTP--glucose-1-phosphate uridylyltransferase: LACBIDRAFT_184494, LACBIDRAFT_296245.
* UDP-glucose <=> UDP-glucuronate. UDP-glucose + H2O + 2 NAD+ <=> UDP-glucuronate + 2 NADH + 2 H+ (R00286, EC 1.1.1.22). Catalysed by UDPglucose 6-dehydrogenase: LACBIDRAFT_317263.
* (R)-Lactate <=> Pyruvate. (R)-Lactate + NAD+ <=> Pyruvate + NADH + H+ (R00704, EC 1.1.1.28). Catalysed by D-lactate dehydrogenase: LACBIDRAFT_248110.
* Ethanol <=> Acetaldehyde. Ethanol + NAD+ <=> Acetaldehyde + NADH + H+ (R00754, EC 1.1.1.1). Catalysed by S-(hydroxymethyl)glutathione dehydrogenase / alcohol dehydrogenase: LACBIDRAFT_292173; alcohol dehydrogenase, propanol-preferring: LACBIDRAFT_179500, LACBIDRAFT_324584.
* D-Fructose 1-phosphate <=> Glycerone phosphate. D-Fructose 1-phosphate <=> Glycerone phosphate + D-Glyceraldehyde (R02568, EC 4.1.2.13). Catalysed by fructose-bisphosphate aldolase, class II: LACBIDRAFT_291195, LACBIDRAFT_303855.
* D-Glucono-1,5-lactone <=> D-Gluconic acid. D-Glucono-1,5-lactone + H2O <=> D-Gluconic acid (R01519, EC 3.1.1.17). Catalysed by gluconolactonase: LACBIDRAFT_248522.
* beta-D-Glucose <=> beta-D-Glucose 6-phosphate. ATP + beta-D-Glucose <=> ADP + beta-D-Glucose 6-phosphate (R01600, EC 2.7.1.1). Catalysed by hexokinase: LACBIDRAFT_184098, LACBIDRAFT_312018.
* alpha-D-Glucose <=> alpha-D-Glucose 6-phosphate. ATP + alpha-D-Glucose <=> ADP + alpha-D-Glucose 6-phosphate (R01786, EC 2.7.1.1). Catalysed by hexokinase: LACBIDRAFT_184098, LACBIDRAFT_312018.
* D-Glucose 1-phosphate <=> alpha-D-Glucose 6-phosphate (R00959, EC 5.4.2.2). Catalysed by phosphoglucomutase: LACBIDRAFT_305339.
* Pyridoxamine <=> Pyridoxal. Pyridoxamine + H2O + Oxygen <=> Pyridoxal + Ammonia + Hydrogen peroxide (R01710, EC 1.4.3.5). Catalysed by pyridoxamine 5'-phosphate oxidase: LACBIDRAFT_301509.
* Pyridoxine <=> Pyridoxal. Pyridoxine + Oxygen <=> Pyridoxal + Hydrogen peroxide (R01711, EC 1.4.3.5). Catalysed by pyridoxamine 5'-phosphate oxidase: LACBIDRAFT_301509.
* L-Homoserine <=> O-Phospho-L-homoserine. ATP + L-Homoserine <=> ADP + O-Phospho-L-homoserine (R01771, EC 2.7.1.39). Catalysed by homoserine kinase: LACBIDRAFT_186781.
* O-Phospho-L-homoserine <=> L-Threonine. O-Phospho-L-homoserine + H2O <=> L-Threonine + Orthophosphate (R01466, EC 4.2.3.1). Catalysed by threonine synthase: LACBIDRAFT_184047.
* L-Threonine <=> Glycine. L-Threonine <=> Glycine + Acetaldehyde (R00751, EC 4.1.2.48). Catalysed by threonine aldolase: LACBIDRAFT_301794.
* L-Homoserine <=> L-Aspartate 4-semialdehyde. L-Homoserine + NAD+ <=> L-Aspartate 4-semialdehyde + NADH + H+ (R01773, EC 1.1.1.3). Catalysed by homoserine dehydrogenase: LACBIDRAFT_238324, LACBIDRAFT_242236.
* L-Homoserine <=> L-Aspartate 4-semialdehyde. L-Homoserine + NADP+ <=> L-Aspartate 4-semialdehyde + NADPH + H+ (R01775, EC 1.1.1.3). Catalysed by homoserine dehydrogenase: LACBIDRAFT_238324, LACBIDRAFT_242236.
* L-Homoserine <=> O-Succinyl-L-homoserine. Succinyl-CoA + L-Homoserine <=> CoA + O-Succinyl-L-homoserine (R01777, EC 2.3.1.46). Catalysed by homoserine O-acetyltransferase/O-succinyltransferase: LACBIDRAFT_190384.
* Pectin <=> Pectate. Pectin + n H2O <=> n Methanol + Pectate (R02362, EC 3.1.1.11). Catalysed by pectinesterase: LACBIDRAFT_245379, LACBIDRAFT_315258, LACBIDRAFT_315313.
* Pectate <=> Digalacturonate. Pectate + H2O <=> Digalacturonate + Pectate (R02360, EC 3.2.1.15). Catalysed by polygalacturonase: LACBIDRAFT_313960.
* Digalacturonate <=> D-Galacturonate. Digalacturonate + H2O <=> 2 D-Galacturonate (R07413, EC 3.2.1.67). Catalysed by galacturan 1,4-alpha-galacturonidase: LACBIDRAFT_298629.
* epsilon-Caprolactone <=> 6-Hydroxyhexanoic acid. epsilon-Caprolactone + H2O <=> 6-Hydroxyhexanoic acid (R03751, EC 3.1.1.17). Catalysed by gluconolactonase: LACBIDRAFT_248522.
* 3-Hydroxy-3-(4-methylpent-3-en-1-yl)glutaryl-CoA <=> 7-Methyl-3-oxo-6-octenoyl-CoA. 3-Hydroxy-3-(4-methylpent-3-en-1-yl)glutaryl-CoA <=> 7-Methyl-3-oxo-6-octenoyl-CoA + Acetate (R08090, EC 4.1.3.4). Catalysed by hydroxymethylglutaryl-CoA lyase: LACBIDRAFT_247997.
* O-Phospho-L-serine <=> 3-Phosphonooxypyruvate. O-Phospho-L-serine + 2-Oxoglutarate <=> 3-Phosphonooxypyruvate + L-Glutamate (R04173, EC 2.6.1.52). Catalysed by phosphoserine aminotransferase: LACBIDRAFT_178249.
* Chloroacetaldehyde <=> Chloroacetic acid. Chloroacetaldehyde + NAD+ + H2O <=> Chloroacetic acid + NADH + H+ (R05286, EC 1.2.1.3). Catalysed by aldehyde dehydrogenase (NAD+): LACBIDRAFT_188764, LACBIDRAFT_189092, LACBIDRAFT_191009, LACBIDRAFT_256254, LACBIDRAFT_307566, LACBIDRAFT_392399.
* trans-3-Chloro-2-propene-1-ol <=> trans-3-Chloroallyl aldehyde. trans-3-Chloro-2-propene-1-ol + NAD+ <=> trans-3-Chloroallyl aldehyde + NADH + H+ (R05233, EC 1.1.1.1). Catalysed by S-(hydroxymethyl)glutathione dehydrogenase / alcohol dehydrogenase: LACBIDRAFT_292173; alcohol dehydrogenase, propanol-preferring: LACBIDRAFT_179500, LACBIDRAFT_324584.
* trans-3-Chloroallyl aldehyde <=> trans-3-Chloroacrylic acid. trans-3-Chloroallyl aldehyde + H2O <=> trans-3-Chloroacrylic acid + 2 H+ (R05237, EC 1.2.1.3). Catalysed by aldehyde dehydrogenase (NAD+): LACBIDRAFT_188764, LACBIDRAFT_189092, LACBIDRAFT_191009, LACBIDRAFT_256254, LACBIDRAFT_307566, LACBIDRAFT_392399.
* cis-3-Chloro-2-propene-1-ol <=> cis-3-Chloroallyl aldehyde. cis-3-Chloro-2-propene-1-ol + NAD+ <=> cis-3-Chloroallyl aldehyde + NADH + H+ (R05234, EC 1.1.1.1). Catalysed by S-(hydroxymethyl)glutathione dehydrogenase / alcohol dehydrogenase: LACBIDRAFT_292173; alcohol dehydrogenase, propanol-preferring: LACBIDRAFT_179500, LACBIDRAFT_324584.
* cis-3-Chloroallyl aldehyde <=> cis-3-Chloroacrylic acid. cis-3-Chloroallyl aldehyde + H2O <=> cis-3-Chloroacrylic acid + 2 H+ (R05238, EC 1.2.1.3). Catalysed by aldehyde dehydrogenase (NAD+): LACBIDRAFT_188764, LACBIDRAFT_189092, LACBIDRAFT_191009, LACBIDRAFT_256254, LACBIDRAFT_307566, LACBIDRAFT_392399.
* 1-Hydroxymethylnaphthalene <=> 1-Naphthaldehyde. 1-Hydroxymethylnaphthalene + NAD+ <=> 1-Naphthaldehyde + NADH + H+ (R06917, EC 1.1.1.1). Catalysed by S-(hydroxymethyl)glutathione dehydrogenase / alcohol dehydrogenase: LACBIDRAFT_292173; alcohol dehydrogenase, propanol-preferring: LACBIDRAFT_179500, LACBIDRAFT_324584.
* (2-Naphthyl)methanol <=> 2-Naphthaldehyde. (2-Naphthyl)methanol + NAD+ <=> 2-Naphthaldehyde + NADH + H+ (R06927, EC 1.1.1.1). Catalysed by S-(hydroxymethyl)glutathione dehydrogenase / alcohol dehydrogenase: LACBIDRAFT_292173; alcohol dehydrogenase, propanol-preferring: LACBIDRAFT_179500, LACBIDRAFT_324584.
* 2-Phenylacetamide <=> Phenylacetic acid. 2-Phenylacetamide + H2O <=> Phenylacetic acid + Ammonia (R02540, EC 3.5.1.4). Catalysed by amidase: LACBIDRAFT_252664.
* Benzamide <=> Benzoate. Benzamide + H2O <=> Benzoate + Ammonia (R05590, EC 3.5.1.4). Catalysed by amidase: LACBIDRAFT_252664.

## Other genes on the map
* LACBIDRAFT_291410: hypothetical protein [K18107; EC 1.1.1.372]

## Modules complete in this genome
* Pentose phosphate pathway (Pentose phosphate cycle) (M00004)
* Pentose phosphate pathway, oxidative phase, glucose-6P => ribulose-5P (M00006)
* Pentose phosphate pathway, non-oxidative phase, fructose-6P => ribose-5P (M00007)
* Assimilatory sulfate reduction, sulfate => H2S (M00176)
* Assimilatory nitrate reduction, nitrate => ammonia (M00531)
